A KEGG organism pathway
Organism: Halomonas sp. M1 (Prokaryotes > Bacteria > other Gammaproteobacteria > Halomonas)
Projected from a reference pathway through KEGG orthologs, so not all of it need apply to this organism.
Only part of this genome's gene assignments is listed here.

[Reactions]
* Propenoyl-CoA <=> 3-Hydroxypropionyl-CoA. 3-Hydroxypropionyl-CoA <=> Propenoyl-CoA + H2O (R03045, EC 4.2.1.17). Catalysed by 3-hydroxyacyl-CoA dehydrogenase / enoyl-CoA hydratase / 3-hydroxybutyryl-CoA epimerase / enoyl-CoA isomerase: fadB (P8S55_00120).
* beta-Alanine <=> 3-Oxopropanoate. beta-Alanine + 2-Oxoglutarate <=> 3-Oxopropanoate + L-Glutamate (R00908, EC 2.6.1.19). Catalysed by 4-aminobutyrate aminotransferase / (S)-3-amino-2-methylpropionate transaminase / 5-aminovalerate transaminase: gabT (P8S55_09070), gabT (P8S55_14820).
* beta-Alanine => Pantothenate. ATP + (R)-Pantoate + beta-Alanine <=> AMP + Diphosphate + Pantothenate (R02473, EC 6.3.2.1). Catalysed by pantoate--beta-alanine ligase: panC (P8S55_08675).
* 5,6-Dihydrouracil <=> Uracil. 5,6-Dihydrouracil + NAD+ <=> Uracil + NADH + H+ (R00977, EC 1.3.1.1). Catalysed by dihydropyrimidine dehydrogenase (NAD+) subunit PreA: preA (P8S55_08975).
* 5,6-Dihydrouracil <=> 3-Ureidopropionate. 5,6-Dihydrouracil + H2O <=> 3-Ureidopropionate (R02269, EC 3.5.2.2). Catalysed by dihydropyrimidinase: hydA (P8S55_08965).

This pathway is beta-Alanine metabolism - Halomonas sp. M1.
KEGG pathway hamz00410
Class: Metabolism > Metabolism of other amino acids

[Modules complete in this genome]
* Pyrimidine degradation, uracil => beta-alanine, thymine => 3-aminoisobutanoate (M00046)
